One subsystem of lane122s000529_megahit (franciscozorrilla/soil_auxo), a genome-scale metabolic model of an organism or community that the file does not name: 40 reactions and 50 genes.
The model file names no subsystems; reactions are grouped by the subsystem or pathway that their identifiers have in BiGG, VMH, KEGG or MetaCyc, so a group may be only a fragment of its pathway.

1. 2 Methylbutanal transport  extracellular
   2 methylbutyraldehyde [cytosol] <-> 2 methylbutyraldehyde [extracellular space]

2. 4 aminobutyrate reversible transport in via proton symport
   4-Aminobutanoate [extracellular space] + H+ [extracellular space] -> 4-Aminobutanoate [cytosol] + H+ [cytosol]
   Genes: k141_575_flag_1_multi_9_0000_len_6194_2

3. Acetaldehyde reversible transport
   Acetaldehyde [extracellular space] <-> Acetaldehyde [cytosol]
   Genes: none (spontaneous)

4. L alanine reversible transport via proton symport
   L-Alanine [extracellular space] + H+ [extracellular space] -> L-Alanine [cytosol] + H+ [cytosol]
   Genes: k141_135_flag_1_multi_8_0000_len_19959_10 or k141_338_flag_1_multi_10_0000_len_25090_22

5. L arganine reversible transport via proton symport
   L-Arginine [extracellular space] + H+ [extracellular space] -> L-Arginine [cytosol] + H+ [cytosol]
   Genes: k141_297_flag_0_multi_10_0000_len_19911_8 or k141_341_flag_1_multi_12_0000_len_12221_1 or k141_596_flag_1_multi_14_0000_len_8135_3

6. Biotin uptake
   Biotin [extracellular space] + H+ [extracellular space] -> Biotin [cytosol] + H+ [cytosol]
   Genes: k141_126_flag_0_multi_12_9863_len_10640_8

7. Benzoate transport (diffusion)
   Benzoate [extracellular space] <-> Benzoate [cytosol]
   Genes: none (spontaneous)

8. Citrate reversible transport via symport
   Citrate [extracellular space] + H+ [extracellular space] -> Citrate [cytosol] + H+ [cytosol]
   Genes: k141_438_flag_1_multi_7_9924_len_11125_9

9. CO2 transporter via diffusion
   CO2 [extracellular space] <-> CO2 [cytosol]
   Genes: none (spontaneous)

10. Deoxyadenosine transport in via proton symport
   Deoxyadenosine [extracellular space] + H+ [extracellular space] -> Deoxyadenosine [cytosol] + H+ [cytosol]
   Genes: k141_228_flag_1_multi_8_0000_len_2570_2

11. Deoxycytidine transport in via proton symport
   Deoxycytidine [extracellular space] + H+ [extracellular space] -> Deoxycytidine [cytosol] + H+ [cytosol]
   Genes: k141_107_flag_1_multi_13_0000_len_36356_14 or k141_127_flag_0_multi_9_0000_len_3117_3

12. Deoxyribose transport via ABC system
   ATP [cytosol] + Deoxyribose [extracellular space] + H2O [cytosol] -> ADP [cytosol] + Deoxyribose [cytosol] + H+ [cytosol] + Phosphate [cytosol]
   Genes: k141_291_flag_1_multi_11_0000_len_34658_20 and k141_291_flag_1_multi_11_0000_len_34658_21 and k141_291_flag_1_multi_11_0000_len_34658_22 and k141_291_flag_1_multi_11_0000_len_34658_23

13. Ethanolamine transport via diffusion  extracellular
   Ethanolamine [extracellular space] <-> Ethanolamine [cytosol]
   Genes: k141_91_flag_1_multi_9_0000_len_10378_4

14. Transport of N-Formimidoyl-L-Glutamate
   N-Formimidoyl-L-glutamate [cytosol] <-> N-Formimidoyl-L-glutamate [extracellular space]

15. D-glucose transport in via proton symport
   D-Glucose [extracellular space] + H+ [extracellular space] -> D-Glucose [cytosol] + H+ [cytosol]
   Genes: k141_114_flag_1_multi_11_0000_len_30938_21

16. Glycolate transport via proton symport, reversible
   Glycolate [extracellular space] + H+ [extracellular space] -> Glycolate [cytosol] + H+ [cytosol]
   Genes: k141_602_flag_1_multi_12_0000_len_29205_12

17. Glycerol transport via channel
   Glycerol [cytosol] <-> Glycerol [extracellular space]
   Genes: k141_707_flag_1_multi_12_9943_len_25620_9

18. Glycine reversible transport via proton symport
   Glycine [extracellular space] + H+ [extracellular space] -> Glycine [cytosol] + H+ [cytosol]
   Genes: k141_131_flag_1_multi_10_0000_len_15360_1 or k141_544_flag_1_multi_10_0000_len_19232_17

19. Guanosine transport in via proton symport
   Guanosine [extracellular space] + H+ [extracellular space] -> Guanosine [cytosol] + H+ [cytosol]
   Genes: k141_228_flag_1_multi_8_0000_len_2570_2

20. Guanine reversible transport via proton symport
   Guanine [extracellular space] + H+ [extracellular space] -> Guanine [cytosol] + H+ [cytosol]
   Genes: k141_107_flag_1_multi_13_0000_len_36356_27 or k141_251_flag_0_multi_12_9897_len_14115_8

21. H2O transport via diffusion
   H2O [extracellular space] <-> H2O [cytosol]
   Genes: none (spontaneous)

22. Hypoxanthine reversible transport via proton symport
   H+ [extracellular space] + Hypoxanthine [extracellular space] -> H+ [cytosol] + Hypoxanthine [cytosol]
   Genes: k141_107_flag_1_multi_13_0000_len_36356_27 or k141_251_flag_0_multi_12_9897_len_14115_8

23. Potassium reversible transport  via proton symport
   H+ [extracellular space] + Potassium [extracellular space] -> H+ [cytosol] + Potassium [cytosol]
   Genes: (k141_207_flag_0_multi_9_6668_len_12106_8 and k141_7_flag_0_multi_7_9038_len_5403_4) or (k141_315_flag_1_multi_11_0000_len_30113_13 and k141_600_flag_1_multi_11_2163_len_42113_38)

24. L lysine reversible transport via proton symport
   H+ [extracellular space] + L-Lysine [extracellular space] -> H+ [cytosol] + L-Lysine [cytosol]
   Genes: k141_339_flag_1_multi_10_0000_len_48404_39

25. L lactate reversible transport via proton symport
   H+ [extracellular space] + L-Lactate [extracellular space] -> H+ [cytosol] + L-Lactate [cytosol]
   Genes: k141_602_flag_1_multi_12_0000_len_29205_12

26. D mannose transport in via proton symport
   H+ [extracellular space] + D-Mannose [extracellular space] -> H+ [cytosol] + D-Mannose [cytosol]
   Genes: k141_114_flag_1_multi_11_0000_len_30938_21

27. Sodium proton antiporter  HNA is 11
   H+ [extracellular space] + Sodium [cytosol] -> H+ [cytosol] + Sodium [extracellular space]
   Genes: k141_114_flag_1_multi_11_0000_len_30938_2 or k141_279_flag_1_multi_13_0000_len_31358_1 or k141_279_flag_1_multi_13_0000_len_31358_2 or k141_279_flag_1_multi_13_0000_len_31358_3 or k141_279_flag_1_multi_13_0000_len_31358_4 or k141_279_flag_1_multi_13_0000_len_31358_5 or k141_279_flag_1_multi_13_0000_len_31358_6 or k141_279_flag_1_multi_13_0000_len_31358_7 or k141_315_flag_1_multi_11_0000_len_30113_5 or k141_420_flag_1_multi_12_0000_len_18212_15

28. Ammonia reversible transport
   Ammonium [extracellular space] <-> Ammonium [cytosol]
   Genes: k141_458_flag_0_multi_15_9964_len_49806_42 or k141_704_flag_1_multi_11_0000_len_32821_15

29. NO transport (diffusion)
   Nitric oxide [extracellular space] <-> Nitric oxide [cytosol]

30. Heme transport
   Protoheme [extracellular space] <-> Protoheme [cytosol]

31. Phosphate reversible transport via symport
   H+ [extracellular space] + Phosphate [extracellular space] -> H+ [cytosol] + Phosphate [cytosol]
   Genes: k141_302_flag_1_multi_9_0000_len_20788_2

32. Pantothenate reversible transport via proton symport
   H+ [extracellular space] + (R)-Pantothenate [extracellular space] -> H+ [cytosol] + (R)-Pantothenate [cytosol]
   Genes: k141_107_flag_1_multi_13_0000_len_36356_6

33. L proline reversible transport via proton symport
   H+ [extracellular space] + L-Proline [extracellular space] -> H+ [cytosol] + L-Proline [cytosol]
   Genes: k141_561_flag_1_multi_11_0000_len_44678_1 or k141_635_flag_0_multi_10_9898_len_11877_10 or k141_636_flag_1_multi_11_0000_len_36447_14 or k141_705_flag_1_multi_11_0000_len_16786_12 or k141_707_flag_1_multi_12_9943_len_25620_14

34. Na+/Proline-L symporter
   Sodium [extracellular space] + L-Proline [extracellular space] -> Sodium [cytosol] + L-Proline [cytosol]
   Genes: k141_25_flag_1_multi_11_7543_len_25017_24 or k141_705_flag_1_multi_11_0000_len_16786_12

35. Spermidine transport in via proton antiport
   H+ [extracellular space] + Spermidine [cytosol] -> H+ [cytosol] + Spermidine [extracellular space]
   Genes: k141_432_flag_1_multi_8_0000_len_8523_9

36. Succinate transport via proton symport
   H+ [extracellular space] + Succinate [extracellular space] -> H+ [cytosol] + Succinate [cytosol]
   Genes: k141_704_flag_1_multi_11_0000_len_32821_22

37. Uridine transport in via proton symport
   H+ [extracellular space] + Uridine [extracellular space] -> H+ [cytosol] + Uridine [cytosol]
   Genes: k141_107_flag_1_multi_13_0000_len_36356_14 or k141_127_flag_0_multi_9_0000_len_3117_3

38. Xanthosine transport in via proton symport
   H+ [extracellular space] + Xanthosine [extracellular space] -> H+ [cytosol] + Xanthosine [cytosol]
   Genes: k141_228_flag_1_multi_8_0000_len_2570_2

39. D xylose reversible transport
   D-Xylose [extracellular space] <-> D-Xylose [cytosol]

40. Major Facilitator(MFS) TCDB:2.A.1.44.1
   L-Homoserine [extracellular space] <-> L-Homoserine [cytosol]

Subsystem: Transport, extracellular